sucrose degradation IV (sucrose phosphorylase) in Intestinibacter bartlettii DSM 16795
Subsystem of Generated by homology with MetaCyc database (JunGeng/Microbiota-D3), a genome-scale metabolic model of Intestinibacter bartlettii DSM 16795. It holds 3 reactions and 4 genes.

1. fructokinase;ATP:D-fructose 6-phosphotransferase;manno(fructo)kinase, EC 2.7.1.4
   ATP + beta-D-fructofuranose -> ADP + beta-D-fructofuranose 6-phosphate + H+  (system)
   Genes: NQ514_RS07815 [WP_007287037.1] or NQ514_RS01815 [WP_039905125.1]

2. phosphohexose isomerase;phosphoglucose isomerase;glucose-6-phosphate isomerase;Glucose-6-phosphate isomerase;glucose 6-phosphate isomerase, EC 5.3.1.9
   D-glucose-6-phosphate <-> beta-D-fructofuranose 6-phosphate  (system)
   Genes: NQ514_RS03375 [WP_007285483.1]

3. phosphoglucomutase;alpha-phosphoglucomutase, EC 5.4.2.2
   alpha-D-glucopyranose 1-phosphate <-> D-glucose-6-phosphate  (system)
   Genes: NQ514_RS09075 [WP_039905999.1]

Genes: NQ514_RS07815, NQ514_RS01815, NQ514_RS09075, NQ514_RS03375